Tepidimicrobiaceae_MAG_06_testmultiplegenomes (TheMEMOLab/SalmonMicrobialGenomeAtlas_SMGA): Peptide metabolism
Organism: an organism or community that the file does not name
18 reactions and 5 genes.

reaction | equation | compartment | EC | gene rule | PMID
Hydrolysis of L-alanyl-L-aspartate | L-alanyl-L-aspartate + H2O ⇌ L-alanine + L-aspartate | cytosol | - | Tepidimicrobiaceae_MAG_06__testmultiplegenomes.RAST.CDS.1358 or Tepidimicrobiaceae_MAG_06__testmultiplegenomes.RAST.CDS.914 or (Tepidimicrobiaceae_MAG_06__testmultiplegenomes.RAST.CDS.1100 or Tepidimicrobiaceae_MAG_06__testmultiplegenomes.RAST.CDS.1099 or Tepidimicrobiaceae_MAG_06__testmultiplegenomes.RAST.CDS.49) or Tepidimicrobiaceae_MAG_06__testmultiplegenomes.RAST.CDS.914 | -
Hydrolysis of L-alanyl-L-glutamine | L-alanyl-L-glutamine + H2O ⇌ L-alanine + L-glutamine | cytosol | - | Tepidimicrobiaceae_MAG_06__testmultiplegenomes.RAST.CDS.1358 or Tepidimicrobiaceae_MAG_06__testmultiplegenomes.RAST.CDS.914 or (Tepidimicrobiaceae_MAG_06__testmultiplegenomes.RAST.CDS.1099 or Tepidimicrobiaceae_MAG_06__testmultiplegenomes.RAST.CDS.49 or Tepidimicrobiaceae_MAG_06__testmultiplegenomes.RAST.CDS.1100) or Tepidimicrobiaceae_MAG_06__testmultiplegenomes.RAST.CDS.914 | -
Hydrolysis of L-alanyl-L-glutamate | L-alanyl-L-glutamate + H2O ⇌ L-alanine + L-glutamate | cytosol | - | Tepidimicrobiaceae_MAG_06__testmultiplegenomes.RAST.CDS.1358 or Tepidimicrobiaceae_MAG_06__testmultiplegenomes.RAST.CDS.914 or (Tepidimicrobiaceae_MAG_06__testmultiplegenomes.RAST.CDS.1100 or Tepidimicrobiaceae_MAG_06__testmultiplegenomes.RAST.CDS.49 or Tepidimicrobiaceae_MAG_06__testmultiplegenomes.RAST.CDS.1099) or Tepidimicrobiaceae_MAG_06__testmultiplegenomes.RAST.CDS.914 | -
Hydrolysis of L-alanylglycine | L-alanylglycine + H2O ⇌ L-alanine + Glycine | cytosol | - | Tepidimicrobiaceae_MAG_06__testmultiplegenomes.RAST.CDS.1358 or Tepidimicrobiaceae_MAG_06__testmultiplegenomes.RAST.CDS.914 or (Tepidimicrobiaceae_MAG_06__testmultiplegenomes.RAST.CDS.1100 or Tepidimicrobiaceae_MAG_06__testmultiplegenomes.RAST.CDS.49 or Tepidimicrobiaceae_MAG_06__testmultiplegenomes.RAST.CDS.1099) or Tepidimicrobiaceae_MAG_06__testmultiplegenomes.RAST.CDS.914 | -
Hydrolysis of L-alanyl-L-histidine | L-alanyl-L-histidine + H2O ⇌ L-alanine + L-histidine | cytosol | - | Tepidimicrobiaceae_MAG_06__testmultiplegenomes.RAST.CDS.1358 or Tepidimicrobiaceae_MAG_06__testmultiplegenomes.RAST.CDS.914 or (Tepidimicrobiaceae_MAG_06__testmultiplegenomes.RAST.CDS.1099 or Tepidimicrobiaceae_MAG_06__testmultiplegenomes.RAST.CDS.49 or Tepidimicrobiaceae_MAG_06__testmultiplegenomes.RAST.CDS.1100) or Tepidimicrobiaceae_MAG_06__testmultiplegenomes.RAST.CDS.914 | -
Hydrolysis of L-alanyl-L-leucine | L-alanyl-L-leucine + H2O ⇌ L-alanine + L-leucine | cytosol | - | Tepidimicrobiaceae_MAG_06__testmultiplegenomes.RAST.CDS.1358 or Tepidimicrobiaceae_MAG_06__testmultiplegenomes.RAST.CDS.914 or (Tepidimicrobiaceae_MAG_06__testmultiplegenomes.RAST.CDS.1100 or Tepidimicrobiaceae_MAG_06__testmultiplegenomes.RAST.CDS.1099 or Tepidimicrobiaceae_MAG_06__testmultiplegenomes.RAST.CDS.49) or Tepidimicrobiaceae_MAG_06__testmultiplegenomes.RAST.CDS.914 | -
Hydrolysis of L-alanyl-L-threonine | L-alanyl-L-threonine + H2O ⇌ L-alanine + L-threonine | cytosol | - | Tepidimicrobiaceae_MAG_06__testmultiplegenomes.RAST.CDS.1358 or Tepidimicrobiaceae_MAG_06__testmultiplegenomes.RAST.CDS.914 or (Tepidimicrobiaceae_MAG_06__testmultiplegenomes.RAST.CDS.1099 or Tepidimicrobiaceae_MAG_06__testmultiplegenomes.RAST.CDS.49 or Tepidimicrobiaceae_MAG_06__testmultiplegenomes.RAST.CDS.1100) or Tepidimicrobiaceae_MAG_06__testmultiplegenomes.RAST.CDS.914 | -
Hydrolysis of L-methionyl-L-alanine | H2O + L-methionyl-L-alanine ⇌ L-alanine + L-methionine | cytosol | - | Tepidimicrobiaceae_MAG_06__testmultiplegenomes.RAST.CDS.1358 or Tepidimicrobiaceae_MAG_06__testmultiplegenomes.RAST.CDS.914 or (Tepidimicrobiaceae_MAG_06__testmultiplegenomes.RAST.CDS.1099 or Tepidimicrobiaceae_MAG_06__testmultiplegenomes.RAST.CDS.49 or Tepidimicrobiaceae_MAG_06__testmultiplegenomes.RAST.CDS.1100) or Tepidimicrobiaceae_MAG_06__testmultiplegenomes.RAST.CDS.914 | -
Hydrolysis of Glycyl-L-methionine | Glycyl-L-methionine + H2O ⇌ Glycine + L-methionine | cytosol | - | Tepidimicrobiaceae_MAG_06__testmultiplegenomes.RAST.CDS.1358 or Tepidimicrobiaceae_MAG_06__testmultiplegenomes.RAST.CDS.914 or (Tepidimicrobiaceae_MAG_06__testmultiplegenomes.RAST.CDS.1100 or Tepidimicrobiaceae_MAG_06__testmultiplegenomes.RAST.CDS.49 or Tepidimicrobiaceae_MAG_06__testmultiplegenomes.RAST.CDS.1099) or Tepidimicrobiaceae_MAG_06__testmultiplegenomes.RAST.CDS.914 | -
Hydrolysis of Glycyl-L-asparagine | Glycyl-L-asparagine + H2O ⇌ L-asparagine + Glycine | cytosol | - | Tepidimicrobiaceae_MAG_06__testmultiplegenomes.RAST.CDS.1358 or Tepidimicrobiaceae_MAG_06__testmultiplegenomes.RAST.CDS.914 or (Tepidimicrobiaceae_MAG_06__testmultiplegenomes.RAST.CDS.1100 or Tepidimicrobiaceae_MAG_06__testmultiplegenomes.RAST.CDS.1099 or Tepidimicrobiaceae_MAG_06__testmultiplegenomes.RAST.CDS.49) or Tepidimicrobiaceae_MAG_06__testmultiplegenomes.RAST.CDS.914 | -
Hydrolysis of Glycyl-L-aspartate | Glycyl-L-aspartate + H2O ⇌ L-aspartate + Glycine | cytosol | - | Tepidimicrobiaceae_MAG_06__testmultiplegenomes.RAST.CDS.1358 or Tepidimicrobiaceae_MAG_06__testmultiplegenomes.RAST.CDS.914 or (Tepidimicrobiaceae_MAG_06__testmultiplegenomes.RAST.CDS.1099 or Tepidimicrobiaceae_MAG_06__testmultiplegenomes.RAST.CDS.49 or Tepidimicrobiaceae_MAG_06__testmultiplegenomes.RAST.CDS.1100) or Tepidimicrobiaceae_MAG_06__testmultiplegenomes.RAST.CDS.914 | -
Hydrolysis of Glycyl-L-glutamine | Glycyl-L-glutamine + H2O ⇌ L-glutamine + Glycine | cytosol | - | Tepidimicrobiaceae_MAG_06__testmultiplegenomes.RAST.CDS.1358 or Tepidimicrobiaceae_MAG_06__testmultiplegenomes.RAST.CDS.914 or (Tepidimicrobiaceae_MAG_06__testmultiplegenomes.RAST.CDS.49 or Tepidimicrobiaceae_MAG_06__testmultiplegenomes.RAST.CDS.1099 or Tepidimicrobiaceae_MAG_06__testmultiplegenomes.RAST.CDS.1100) or Tepidimicrobiaceae_MAG_06__testmultiplegenomes.RAST.CDS.914 | -
Hydrolysis of Glycyl-L-glutamate | Glycyl-L-glutamate + H2O ⇌ L-glutamate + Glycine | cytosol | - | Tepidimicrobiaceae_MAG_06__testmultiplegenomes.RAST.CDS.1358 or Tepidimicrobiaceae_MAG_06__testmultiplegenomes.RAST.CDS.914 or (Tepidimicrobiaceae_MAG_06__testmultiplegenomes.RAST.CDS.1100 or Tepidimicrobiaceae_MAG_06__testmultiplegenomes.RAST.CDS.1099 or Tepidimicrobiaceae_MAG_06__testmultiplegenomes.RAST.CDS.49) or Tepidimicrobiaceae_MAG_06__testmultiplegenomes.RAST.CDS.914 | -
Hydrolysis of Glycylleucine | Glycylleucine + H2O ⇌ Glycine + L-leucine | cytosol | 3.4.11.2 | Tepidimicrobiaceae_MAG_06__testmultiplegenomes.RAST.CDS.1358 or Tepidimicrobiaceae_MAG_06__testmultiplegenomes.RAST.CDS.914 or (Tepidimicrobiaceae_MAG_06__testmultiplegenomes.RAST.CDS.49 or Tepidimicrobiaceae_MAG_06__testmultiplegenomes.RAST.CDS.1099 or Tepidimicrobiaceae_MAG_06__testmultiplegenomes.RAST.CDS.1100) or Tepidimicrobiaceae_MAG_06__testmultiplegenomes.RAST.CDS.914 | -
Hydrolysis of Glycylphenylalanine | Glycylphenylalanine + H2O ⇌ Glycine + L-phenylalanine | cytosol | 3.4.11.2, 3.4.13 | Tepidimicrobiaceae_MAG_06__testmultiplegenomes.RAST.CDS.1358 or Tepidimicrobiaceae_MAG_06__testmultiplegenomes.RAST.CDS.914 or (Tepidimicrobiaceae_MAG_06__testmultiplegenomes.RAST.CDS.1100 or Tepidimicrobiaceae_MAG_06__testmultiplegenomes.RAST.CDS.49 or Tepidimicrobiaceae_MAG_06__testmultiplegenomes.RAST.CDS.1099) or Tepidimicrobiaceae_MAG_06__testmultiplegenomes.RAST.CDS.914 | -
Hydrolysis of Prolylglycine | Glycylproline + H2O ⇌ Glycine + L-proline | cytosol | 3.4.13.18 | Tepidimicrobiaceae_MAG_06__testmultiplegenomes.RAST.CDS.1358 or Tepidimicrobiaceae_MAG_06__testmultiplegenomes.RAST.CDS.914 or (Tepidimicrobiaceae_MAG_06__testmultiplegenomes.RAST.CDS.1100 or Tepidimicrobiaceae_MAG_06__testmultiplegenomes.RAST.CDS.1099 or Tepidimicrobiaceae_MAG_06__testmultiplegenomes.RAST.CDS.49) or Tepidimicrobiaceae_MAG_06__testmultiplegenomes.RAST.CDS.914 | -
Hydrolysis of Glycyl-L-tyrosine | Glycyl-L-tyrosine + H2O ⇌ Glycine + L-tyrosine | cytosol | - | Tepidimicrobiaceae_MAG_06__testmultiplegenomes.RAST.CDS.1358 or Tepidimicrobiaceae_MAG_06__testmultiplegenomes.RAST.CDS.914 or (Tepidimicrobiaceae_MAG_06__testmultiplegenomes.RAST.CDS.1100 or Tepidimicrobiaceae_MAG_06__testmultiplegenomes.RAST.CDS.49 or Tepidimicrobiaceae_MAG_06__testmultiplegenomes.RAST.CDS.1099) or Tepidimicrobiaceae_MAG_06__testmultiplegenomes.RAST.CDS.914 | -
Gly-Cys aminopeptidase | Gly-Cys + H2O → L-cysteine + Glycine | cytosol | - | Tepidimicrobiaceae_MAG_06__testmultiplegenomes.RAST.CDS.1358 or Tepidimicrobiaceae_MAG_06__testmultiplegenomes.RAST.CDS.914 or (Tepidimicrobiaceae_MAG_06__testmultiplegenomes.RAST.CDS.49 or Tepidimicrobiaceae_MAG_06__testmultiplegenomes.RAST.CDS.1099 or Tepidimicrobiaceae_MAG_06__testmultiplegenomes.RAST.CDS.1100) or Tepidimicrobiaceae_MAG_06__testmultiplegenomes.RAST.CDS.914 | -